A KEGG organism pathway
Organism: Spiroplasma eriocheiris (Prokaryotes > Bacteria > Mycoplasmatota > Spiroplasma)
Derived from the reference map by orthology, which does not show that the pathway is active here.

## Reaction sequence 1
1) alpha-D-Glucose => alpha-D-Glucose 6-phosphate. ATP + alpha-D-Glucose <=> ADP + alpha-D-Glucose 6-phosphate (R01786, EC 2.7.1.2). Catalysed by glucokinase: glk (SERIO_v1c01090).
2) alpha-D-Glucose 6-phosphate <=> D-Fructose 6-phosphate (R13199, EC 5.3.1.9). Catalysed by glucose-6-phosphate isomerase: pgi (SERIO_v1c02660).
3) D-Fructose 6-phosphate => D-Fructose 1,6-bisphosphate. ATP + D-Fructose 6-phosphate <=> ADP + D-Fructose 1,6-bisphosphate (R00756, EC 2.7.1.11). Catalysed by 6-phosphofructokinase 1: pfkA (SERIO_v1c07390).
4) D-Fructose 1,6-bisphosphate <=> Glycerone phosphate + D-Glyceraldehyde 3-phosphate (R01068, EC 4.1.2.13). Catalysed by fructose-bisphosphate aldolase, class II: fbaA (SERIO_v1c12120).
5) Glycerone phosphate <=> D-Glyceraldehyde 3-phosphate. D-Glyceraldehyde 3-phosphate <=> Glycerone phosphate (R01015, EC 5.3.1.1). Catalysed by triosephosphate isomerase (TIM): tpiA (SERIO_v1c10540).
6) D-Glyceraldehyde 3-phosphate <=> 3-Phospho-D-glyceroyl phosphate. D-Glyceraldehyde 3-phosphate + Orthophosphate + NAD+ <=> 3-Phospho-D-glyceroyl phosphate + NADH + H+ (R01061, EC 1.2.1.12). Catalysed by glyceraldehyde 3-phosphate dehydrogenase (phosphorylating): gap (SERIO_v1c10450).
7) 3-Phospho-D-glyceroyl phosphate <=> 3-Phospho-D-glycerate. ATP + 3-Phospho-D-glycerate <=> ADP + 3-Phospho-D-glyceroyl phosphate (R01512, EC 2.7.2.3). Catalysed by phosphoglycerate kinase: pgk (SERIO_v1c10600).
8) 3-Phospho-D-glycerate <=> 2-Phospho-D-glycerate. 2-Phospho-D-glycerate <=> 3-Phospho-D-glycerate (R01518, EC 5.4.2.12). Catalysed by 2,3-bisphosphoglycerate-independent phosphoglycerate mutase: pgm (SERIO_v1c09250).
9) 2-Phospho-D-glycerate <=> Phosphoenolpyruvate. 2-Phospho-D-glycerate <=> Phosphoenolpyruvate + H2O (R00658, EC 4.2.1.11). Catalysed by enolase 1/2/3: eno (SERIO_v1c09710).
10) Phosphoenolpyruvate => Pyruvate. ATP + Pyruvate <=> ADP + Phosphoenolpyruvate (R00200, EC 2.7.1.40). Catalysed by pyruvate kinase: pyk (SERIO_v1c07380).

## Reaction sequence 2
1) Acetyl-CoA <=> Acetyl phosphate. Acetyl-CoA + Orthophosphate <=> CoA + Acetyl phosphate (R00230, EC 2.3.1.8). Catalysed by phosphate acetyltransferase: eutD (SERIO_v1c09830).
2) Acetyl phosphate <=> Acetate. ATP + Acetate <=> ADP + Acetyl phosphate (R00315, EC 2.7.2.1). Catalysed by acetate kinase: ackA (SERIO_v1c09820).

## Reaction sequence 3 (genes listed for only part of it)
1) CO2 + D-Ribulose 1,5-bisphosphate => 3-Phospho-D-glycerate. Reaction R00024. No gene is listed for this step.
2) 3-Phospho-D-glycerate <=> 3-Phospho-D-glyceroyl phosphate. Reaction R01512 (pgk), as in step 7 of reaction sequence 1.
3) 3-Phospho-D-glyceroyl phosphate <=> D-Glyceraldehyde 3-phosphate. Reaction R01061 (gap), as in step 6 of reaction sequence 1.
4) D-Glyceraldehyde 3-phosphate <=> Glycerone phosphate. Reaction R01015 (tpiA), as in step 5 of reaction sequence 1.
5) D-Glyceraldehyde 3-phosphate + Glycerone phosphate <=> D-Fructose 1,6-bisphosphate. Reaction R01068 (fbaA), as in step 4 of reaction sequence 1.
6) D-Fructose 1,6-bisphosphate => D-Fructose 6-phosphate. D-Fructose 1,6-bisphosphate + H2O <=> D-Fructose 6-phosphate + Orthophosphate (R00762, EC 3.1.3.11). Catalysed by fructose-1,6-bisphosphatase II: glpX (SERIO_v1c01710).
7) D-Fructose 6-phosphate + D-Glyceraldehyde 3-phosphate <=> D-Erythrose 4-phosphate + D-Xylulose 5-phosphate (R01067, EC 2.2.1.1). Catalysed by transketolase: tkt (SERIO_v1c05860).
8) D-Erythrose 4-phosphate + Glycerone phosphate => Sedoheptulose 1,7-bisphosphate. Sedoheptulose 1,7-bisphosphate <=> Glycerone phosphate + D-Erythrose 4-phosphate (R01829, EC 4.1.2.13). Catalysed by fructose-bisphosphate aldolase, class II: fbaA.
9) From the product of step 7: D-Erythrose 4-phosphate + D-Fructose 6-phosphate <=> Sedoheptulose 7-phosphate + D-Glyceraldehyde 3-phosphate. Reaction R08575. No gene is listed for this step.
10) From the product of step 8: Sedoheptulose 1,7-bisphosphate => Sedoheptulose 7-phosphate. Reaction R01845. No gene is listed for this step.
11) Sedoheptulose 7-phosphate + D-Glyceraldehyde 3-phosphate <=> D-Ribose 5-phosphate + D-Xylulose 5-phosphate (R01641, EC 2.2.1.1). Catalysed by transketolase: tkt.
12) D-Ribose 5-phosphate <=> D-Ribulose 5-phosphate (R01056, EC 5.3.1.6). Catalysed by ribose 5-phosphate isomerase B: rpiB (SERIO_v1c10770).
13) From the product of step 11: D-Xylulose 5-phosphate <=> D-Ribulose 5-phosphate. D-Ribulose 5-phosphate <=> D-Xylulose 5-phosphate (R01529, EC 5.1.3.1). Catalysed by ribulose-phosphate 3-epimerase: rpe (SERIO_v1c09760), rpe (SERIO_v1c10050).
14) D-Ribulose 5-phosphate => D-Ribulose 1,5-bisphosphate. Reaction R01523. No gene is listed for this step.

## Reaction sequence 4 (genes listed for only part of it)
1) D-Gluconic acid => 2-Dehydro-3-deoxy-D-gluconate. Reaction R01538. No gene is listed for this step.
2) 2-Dehydro-3-deoxy-D-gluconate => 2-Dehydro-3-deoxy-6-phospho-D-gluconate. ATP + 2-Dehydro-3-deoxy-D-gluconate <=> ADP + 2-Dehydro-3-deoxy-6-phospho-D-gluconate (R01541, EC 2.7.1.45). Catalysed by 2-dehydro-3-deoxygluconokinase: kdgK (SERIO_v1c02390).
3) 2-Dehydro-3-deoxy-6-phospho-D-gluconate <=> D-Glyceraldehyde 3-phosphate + Pyruvate (R05605, EC 4.1.2.14). Catalysed by 2-dehydro-3-deoxyphosphogluconate aldolase / (4S)-4-hydroxy-2-oxoglutarate aldolase: kdgA (SERIO_v1c02400).
4) D-Glyceraldehyde 3-phosphate <=> 3-Phospho-D-glyceroyl phosphate. Reaction R01061 (gap), as in step 6 of reaction sequence 1.
5) 3-Phospho-D-glyceroyl phosphate <=> 3-Phospho-D-glycerate. Reaction R01512 (pgk), as in step 7 of reaction sequence 1.

## Further reactions
* Glycine => L-Serine. 5,10-Methylenetetrahydrofolate + Glycine + H2O <=> Tetrahydrofolate + L-Serine (R00945, EC 2.1.2.1). Catalysed by glycine hydroxymethyltransferase: glyA (SERIO_v1c11790).
* Glycine => Ammonia. Glycine + Tetrahydrofolate + NAD+ <=> 5,10-Methylenetetrahydrofolate + Ammonia + CO2 + NADH + H+ (R01221, EC 1.4.1.27). Catalysed by dihydrolipoyl dehydrogenase: pdhD (SERIO_v1c03440).
* Formate + Tetrahydrofolate => 10-Formyltetrahydrofolate. Tetrahydrofolate + Formate + ATP <=> ADP + Orthophosphate + 10-Formyltetrahydrofolate (R00943, EC 6.3.4.3). Catalysed by formate--tetrahydrofolate ligase: fhs (SERIO_v1c07990).
* 10-Formyltetrahydrofolate => 5,10-Methenyltetrahydrofolate. 5,10-Methenyltetrahydrofolate + H2O <=> 10-Formyltetrahydrofolate + H+ (R01655, EC 3.5.4.9). Catalysed by methylenetetrahydrofolate dehydrogenase (NADP+) / methenyltetrahydrofolate cyclohydrolase: folD (SERIO_v1c08000).
* 5,10-Methenyltetrahydrofolate => 5,10-Methylenetetrahydrofolate. 5,10-Methylenetetrahydrofolate + NADP+ <=> 5,10-Methenyltetrahydrofolate + NADPH (R01220, EC 1.5.1.5). Catalysed by methylenetetrahydrofolate dehydrogenase (NADP+) / methenyltetrahydrofolate cyclohydrolase: folD.
* Dihydrolipoylprotein => Lipoylprotein. Dihydrolipoylprotein + NAD+ <=> Lipoylprotein + NADH + H+ (R03815, EC 1.8.1.4). Catalysed by dihydrolipoyl dehydrogenase: pdhD.
* D-Ribose 5-phosphate <=> 5-Phospho-alpha-D-ribose 1-diphosphate. ATP + D-Ribose 5-phosphate <=> AMP + 5-Phospho-alpha-D-ribose 1-diphosphate (R01049, EC 2.7.6.1). Catalysed by ribose-phosphate pyrophosphokinase: prs (SERIO_v1c10740).
* Pyruvate => Acetyl-CoA. Pyruvate + CoA + NAD+ <=> Acetyl-CoA + CO2 + NADH + H+ (R00209, EC 1.2.1.104). Catalysed by pyruvate dehydrogenase E1 component subunit alpha: pdhA (SERIO_v1c03410); pyruvate dehydrogenase E1 component subunit beta: pdhB (SERIO_v1c03420); dihydrolipoyl dehydrogenase: pdhD; pyruvate dehydrogenase E2 component (dihydrolipoyllysine-residue acetyltransferase): pdhC (SERIO_v1c03430).
* D-Glyceraldehyde 3-phosphate => 3-Phospho-D-glycerate. D-Glyceraldehyde 3-phosphate + NADP+ + H2O <=> 3-Phospho-D-glycerate + NADPH + H+ (R01058, EC 1.2.1.9). Catalysed by glyceraldehyde-3-phosphate dehydrogenase (NADP+): gapN (SERIO_v1c04510).
* 2-Oxoglutarate => Succinyl-CoA. 2-Oxoglutarate + CoA + NAD+ <=> Succinyl-CoA + CO2 + NADH + H+ (R08549, EC 1.2.1.105). Catalysed by dihydrolipoyl dehydrogenase: pdhD.
* alpha-D-Glucose 6-phosphate <=> beta-D-Fructose 6-phosphate (R02740, EC 5.3.1.9). Catalysed by glucose-6-phosphate isomerase: pgi.
* L-Serine => Ammonia + Pyruvate. L-Serine <=> Pyruvate + Ammonia (R00220, EC 4.3.1.19). Catalysed by threonine dehydratase: tdcB (SERIO_v1c01610).
* Ammonia => Carbamoyl phosphate. ATP + Ammonia + HCO3- <=> ADP + Carbamoyl phosphate + H2O (R00150, EC 2.7.2.2). Catalysed by carbamate kinase: arcC (SERIO_v1c01970).

Name of this pathway: Carbon metabolism - Spiroplasma eriocheiris
KEGG pathway seri01200
Class: Pathway map

Carbon metabolism is the most basic aspect of life. This map presents an overall view of central carbon metabolism, where the number of carbons is shown for each compound denoted by a circle, excluding a cofactor (CoA, CoM, THF, or THMPT) that is replaced by an asterisk. The map contains carbon utilization pathways of glycolysis (map00010), pentose phosphate pathway (map00030), and citrate cycle (map00020), and six known carbon fixation pathways (map00710 and map00720) as well as some pathways of methane metabolism (map00680). The six carbon fixation pathways are: (1) reductive pentose phosphate cycle (Calvin cycle) in plants and cyanobacteria that perform oxygenic photosynthesis, (2) reductive citrate cycle in photosynthetic green sulfur bacteria and some chemolithoautotrophs, (3) 3-hydroxypropionate bi-cycle in photosynthetic green nonsulfur bacteria, two variants of 4-hydroxybutyrate pathways in Crenarchaeota called (4) hydroxypropionate-hydroxybutyrate cycle and (5) dicarboxylate-hydroxybutyrate cycle, and (6) reductive acetyl-CoA pathway in methanogenic bacteria.

## Modules complete in this genome
* Glycolysis, core module involving three-carbon compounds (M00002)
* PRPP biosynthesis, ribose-5P => PRPP (M00005)
* Glycolysis (Embden-Meyerhof pathway), glucose => pyruvate (M00001)
* Phosphate acetyltransferase-acetate kinase pathway, acetyl-CoA => acetate (M00579)
* Pyruvate oxidation, pyruvate => acetyl-CoA (M00307)
